Cardiolipin Biosynthesis CL(i-13:0/i-17:0/a-21:0/a-15:0) (SMP0058580, PW059505)

Organism: Homo sapiens
Category: Disease

Summary:
Cardiolipin (CL) is an important component of the inner mitochondrial membrane where it constitutes about 20% of the total lipid composition. It is essential for the optimal function of numerous enzymes that are involved in mitochondrial energy metabolism. (Wikipedia) Cardiolipin biosynthesis occurs mainly in the mitochondria, but there also exists an alternative synthesis route for CDP-diacylglycerol that takes place in the endoplasmic reticulum. This second route may supplement this pathway. All membrane-localized enzymes are coloured dark green in the image. First, dihydroxyacetone phosphate (or glycerone phosphate) from glycolysis is used by the cytosolic enzyme glycerol-3-phosphate dehydrogenase [NAD(+)] to synthesize sn-glycerol 3-phosphate. Second, the mitochondrial outer membrane enzyme glycerol-3-phosphate acyltransferase esterifies an acyl-group to the sn-1 position of sn-glycerol 3-phosphate to form 1-acyl-sn-glycerol 3-phosphate (lysophosphatidic acid or LPA). Third, the enzyme 1-acyl-sn-glycerol-3-phosphate acyltransferase converts LPA into phosphatidic acid (PA or 1,2-diacyl-sn-glycerol 3-phosphate) by esterifying an acyl-group to the sn-2 position of the glycerol backbone. PA is then transferred to the inner mitochondrial membrane to continue cardiolipin synthesis. Fourth, magnesium-dependent phosphatidate cytidylyltransferase catalyzes the conversion of PA into CDP-diacylglycerol. Fifth, CDP-diacylglycerol--glycerol-3-phosphate 3-phosphatidyltransferase synthesizes phosphatidylglycerophosphate (PGP). Sixth, phosphatidylglycerophosphatase and protein-tyrosine phosphatase dephosphorylates PGP to form phosphatidylglycerol (PG). Last, cardiolipin synthase catalyzes the synthesis of cardiolipin by transferring a phosphatidyl group from a second CDP-diacylglycerol to PG. It requires a divalent metal cation cofactor. Newly synthesized cardiolipins undergo remodeling, a process carried out by the enzyme tafazzin. A mutated tafazzin gene disrupts this post-synthetic remodeling and causes Barth syndrome (BTHS), an X-linked human disease (PMID: 16973164). BTHS patients seem to lack acyl specificity and consequently, many potential cardiolipin species can exist (PMID: 16226238).

Proteins:
Phosphatidate cytidylyltransferase 2 (CDS2, O95674); Cardiolipin synthase (CRLS1, Q9UJA2); CDP-diacylglycerol--glycerol-3-phosphate 3-phosphatidyltransferase, mitochondrial (PGS1, Q32NB8); Glycerol-3-phosphate acyltransferase 1, mitochondrial (GPAM, Q9HCL2); Glycerol-3-phosphate dehydrogenase [NAD(+)], cytoplasmic (GPD1, P21695); Phosphatidylglycerophosphatase and protein-tyrosine phosphatase 1 (PTPMT1, Q8WUK0); 1-acyl-sn-glycerol-3-phosphate acyltransferase epsilon (AGPAT5, Q9NUQ2)

Metabolites:
CDP-DG(a-21:0/a-15:0); CDP-DG(i-13:0/i-17:0); CL(i-13:0/i-17:0/a-21:0/a-15:0); Coenzyme A; Cytidine monophosphate; Cytidine triphosphate; Dihydroxyacetone phosphate; Glycerol 3-phosphate; Hydrogen Ion; Isoheptadecanoyl-CoA; Isotridecanoyl-CoA; LPA(i-13:0/0:0); NAD; NADH; PA(i-13:0/i-17:0); PG(i-13:0/i-17:0); PGP(i-13:0/i-17:0); Phosphate; Pyrophosphate; Water

Reactions:
1. NADH + Dihydroxyacetone phosphate + Hydrogen Ion => NAD + Glycerol 3-phosphate; enzyme: Glycerol-3-phosphate dehydrogenase [NAD(+)], cytoplasmic (GPD1)
2. Isotridecanoyl-CoA + Glycerol 3-phosphate => Coenzyme A + LPA(i-13:0/0:0); enzyme: Glycerol-3-phosphate acyltransferase 1, mitochondrial (GPAM)
3. LPA(i-13:0/0:0) + Isoheptadecanoyl-CoA => Coenzyme A + PA(i-13:0/i-17:0); enzyme: 1-acyl-sn-glycerol-3-phosphate acyltransferase epsilon (AGPAT5)
4. Cytidine triphosphate + PA(i-13:0/i-17:0) => CDP-DG(i-13:0/i-17:0) + Pyrophosphate; enzyme: Phosphatidate cytidylyltransferase 2 (CDS2); EC 2.7.7.41
5. CDP-DG(i-13:0/i-17:0) + Glycerol 3-phosphate => Cytidine monophosphate + PGP(i-13:0/i-17:0); enzyme: CDP-diacylglycerol--glycerol-3-phosphate 3-phosphatidyltransferase, mitochondrial (PGS1); EC 2.7.8.5
6. Water + PGP(i-13:0/i-17:0) => PG(i-13:0/i-17:0) + Phosphate; enzyme: Phosphatidylglycerophosphatase and protein-tyrosine phosphatase 1 (PTPMT1)
7. CDP-DG(a-21:0/a-15:0) + PG(i-13:0/i-17:0) => Cytidine monophosphate + CL(i-13:0/i-17:0/a-21:0/a-15:0); enzyme: Cardiolipin synthase (CRLS1)

Linked pathways:
Glycolysis via Dihydroxyacetone phosphate

References:
PMID 16678169, PMID 21173190, PMID 22409430, PMID 18238778, PMID 16460752, PMID 24549054, PMID 7772607, PMID 14702039, PMID 17974005